AGORA2 Ureaplasma parvum serovar 6 str ATCC 27818: Folate metabolism
Organism: Ureaplasma parvum serovar 6 str ATCC 27818
9 reactions and 8 genes.

1. 5-Formyltetrahydrofolate:L-glutamate N-formiminotransferase
   5-formyltetrahydrofolate(2-) + L-glutamate <=> H+ + N-Formyl-L-glutamate + 5,6,7,8-Tetrahydrofolate  (cytosol)
   Genes: UPA6_RS01380 or WP_006688740.1

2. Dihydrofolate Reductase, EC 1.5.1.3
   7,8-Dihydrofolate + H+ + NADPH <=> NADP+ + 5,6,7,8-Tetrahydrofolate  (cytosol)
   Genes: 519851.4.618_12.peg
   Rhea 15012; KEGG R00939; MetaNetX MNXR97401

3. Formate-Tetrahydrofolate Ligase, EC 6.3.2.17
   ATP + Formate + 5,6,7,8-Tetrahydrofolate => 10-Formyltetrahydrofolate + ADP + phosphate  (cytosol)
   Genes: UPA6_RS02755 or WP_006688872.1
   MetaNetX MNXR2319

4. Methenyltetrahydrofolate Cyclohydrolase, EC 3.5.4.9
   H2O + 5,10-Methenyltetrahydrofolate <=> 10-Formyltetrahydrofolate + H+  (cytosol)
   Genes: (UPA6_RS02755 or WP_006688872.1) or (UPA6_RS02110 and UPA6_RS02110)
   Rhea 23703; KEGG R01655; MetaNetX MNXR101748

5. Glutamate formiminotransferase (EC 2.1.2.5) @ Glutamate formyltransferase
   5-Formiminotetrahydrofolate + L-glutamate <=> N-Formimidoyl-L-glutamate + H+ + 5,6,7,8-Tetrahydrofolate  (cytosol)
   Genes: UPA6_RS01380 or WP_006688740.1
   MetaNetX MNXR32839

6. Glycine Cleavage System, EC 2.1.2.10
   Glycine + NAD+ + 5,6,7,8-Tetrahydrofolate => CO2 + 5,10-Methylenetetrahydrofolate + NADH + Ammonium  (cytosol)
   MetaNetX MNXR83036

7. 5-methyltetrahydrofolate:ferredoxin oxidoreductase
   5-Methyltetrahydrofolate + Oxidized ferredoxin <=> Reduced ferredoxin + H+ + 5,10-Methylenetetrahydrofolate  (cytosol)

8. Methylenetetrahydrofolate Dehydrogenase (NADP), EC 1.5.1.5
   5,10-Methylenetetrahydrofolate + NADP+ <=> 5,10-Methenyltetrahydrofolate + NADPH  (cytosol)
   Genes: UPA6_RS02110 and UPA6_RS02110
   Rhea 22815; KEGG R01220; MetaNetX MNXR101749

9. dihydrofolate reductase, EC 1.5.1.3
   7,8-Dihydrofolate + NADP+ <=> Folate + NADPH  (cytosol)
   Genes: WP_006688837.1 or UPA6_RS03170
   MetaNetX MNXR2269